# Cardiolipin Biosynthesis CL(a-13:0/a-13:0/i-13:0/a-25:0)[rac] (SMP0356287)

Organism: Homo sapiens
Category: Metabolite Pathway / Metabolic

## Description
Cardiolipin (CL) is an important component of the inner mitochondrial membrane where it constitutes about 20% of the total lipid composition. It is essential for the optimal function of numerous enzymes that are involved in mitochondrial energy metabolism (Wikipedia). Cardiolipin biosynthesis occurs mainly in the mitochondria, but there also exists an alternative synthesis route for CDP-diacylglycerol that takes place in the endoplasmic reticulum. This second route may supplement this pathway. All membrane-localized enzymes are coloured dark green in the image. First, dihydroxyacetone phosphate (or glycerone phosphate) from glycolysis is used by the cytosolic enzyme glycerol-3-phosphate dehydrogenase [NAD(+)] to synthesize sn-glycerol 3-phosphate. Second, the mitochondrial outer membrane enzyme glycerol-3-phosphate acyltransferase esterifies an acyl-group to the sn-1 position of sn-glycerol 3-phosphate to form 1-acyl-sn-glycerol 3-phosphate (lysophosphatidic acid or LPA). Third, the enzyme 1-acyl-sn-glycerol-3-phosphate acyltransferase converts LPA into phosphatidic acid (PA or 1,2-diacyl-sn-glycerol 3-phosphate) by esterifying an acyl-group to the sn-2 position of the glycerol backbone. PA is then transferred to the inner mitochondrial membrane to continue cardiolipin synthesis. Fourth, magnesium-dependent phosphatidate cytidylyltransferase catalyzes the conversion of PA into CDP-diacylglycerol. Fifth, CDP-diacylglycerol--glycerol-3-phosphate 3-phosphatidyltransferase synthesizes phosphatidylglycerophosphate (PGP). Sixth, phosphatidylglycerophosphatase and protein-tyrosine phosphatase dephosphorylates PGP to form phosphatidylglycerol (PG). Last, cardiolipin synthase catalyzes the synthesis of cardiolipin by transferring a phosphatidyl group from a second CDP-diacylglycerol to PG. It requires a divalent metal cation cofactor.

## Proteins
Glycerol-3-phosphate dehydrogenase [NAD(+)], cytoplasmic (GPD1, P21695); 1-Acyl-sn-glycerol-3-phosphate acyltransferase epsilon (AGPAT5, Q9NUQ2); Phosphatidate cytidylyltransferase 2 (CDS2, O95674); CDP-diacylglycerol--glycerol-3-phosphate 3-phosphatidyltransferase, mitochondrial (PGS1, Q32NB8); Phosphatidylglycerophosphatase and protein-tyrosine phosphatase 1 (PTPMT1, Q8WUK0); Cardiolipin synthase (CRLS1, Q9UJA2); Glycerol-3-phosphate acyltransferase

## Genes in the diagram
GPAM

## Metabolites
Anteisotridecanoyl-CoA; CDP-DG(a-13:0/a-13:0); CDP-DG(i-13:0/a-25:0); Coenzyme A; Cytidine monophosphate; Cytidine triphosphate; Dihydroxyacetone phosphate; Glycerol 3-phosphate; Hydrogen Ion; LysoPA(a-13:0/0:0); NAD; NADH; PA(a-13:0/a-13:0); PG(16:0/16:0); PGP(a-13:0/a-13:0); Phosphate; Pyrophosphate; Water

## Reactions among these elements
1. Dihydroxyacetone phosphate + NADH => Glycerol 3-phosphate + NAD; catalyst: Glycerol-3-phosphate dehydrogenase [NAD(+)], cytoplasmic (GPD1)
2. Anteisotridecanoyl-CoA + Glycerol 3-phosphate => Coenzyme A + LysoPA(a-13:0/0:0); catalyst: Glycerol-3-phosphate acyltransferase (GPAM)
3. LysoPA(a-13:0/0:0) + Anteisotridecanoyl-CoA => PA(a-13:0/a-13:0) + Coenzyme A; catalyst: 1-Acyl-sn-glycerol-3-phosphate acyltransferase epsilon (AGPAT5)
4. Cytidine triphosphate + PA(a-13:0/a-13:0) => Pyrophosphate + CDP-DG(a-13:0/a-13:0); catalyst: Phosphatidate cytidylyltransferase 2 (CDS2)
5. CDP-DG(a-13:0/a-13:0) + Glycerol 3-phosphate => PGP(a-13:0/a-13:0) + Cytidine monophosphate; catalyst: CDP-diacylglycerol--glycerol-3-phosphate 3-phosphatidyltransferase, mitochondrial (PGS1)

## References
PMID 16678169, PMID 21173190, PMID 22409430, PMID 16460752, PMID 24549054, PMID 7772607, PMID 14702039, PMID 17974005